Generated by homology with MetaCyc database (JunGeng/Microbiota-D3): formaldehyde assimilation I (serine pathway)
Organism: Streptococcus anginosus C238
5 reactions and 5 genes.

1. serine hydroxymethyltransferase;5,10-methylenetetrahydrofolate:glycine hydroxymethyltransferase, EC 2.1.2.1
   L-serine + H4PteGlun <=> glycine + (-)CH2H4folate + H2O  (system)
   Genes: WP_003034508.1

2. glycerate 2-kinase, EC 2.7.1.165
   ATP + (R)-glycerate => 2-phospho-D-glycerate + ADP + H+  (system)
   Genes: WP_003035006.1

3. 2,3-bisphosphoglycerate-dependent phosphoglycerate mutase, EC 5.4.2.11
   2-phospho-D-glycerate <=> 3-phospho-D-glycerate  (system)
   Genes: WP_003036126.1

4. enolase;phosphoglycerate enolase;phosphopyruvate hydratase, EC 4.2.1.11
   2-phospho-D-glycerate <=> phosphoenolpyruvate + H2O  (system)
   Genes: eno

5. phosphoenolpyruvate carboxylase, EC 4.1.1.31
   hydrogencarbonate + phosphoenolpyruvate => oxaloacetate + phosphate  (system)
   Genes: WP_003036032.1

Genes: WP_003034508.1, WP_003036126.1, WP_003035006.1, eno, WP_003036032.1